Cardiolipin Biosynthesis CL(18:1(11Z)/18:2(9Z,12Z)/22:5(4Z,7Z,10Z,13Z,16Z)/18:1(11Z)) (SMP0078899, PW079915)

Organism: Bos taurus
Category: Metabolite Pathway / Metabolic
Propagated by homology from SMP0028701

Description
Cardiolipin (CL) is an important component of the inner mitochondrial membrane where it constitutes about 20% of the total lipid composition. It is essential for the optimal function of numerous enzymes that are involved in mitochondrial energy metabolism. (Wikipedia) Cardiolipin biosynthesis occurs mainly in the mitochondria, but there also exists an alternative synthesis route for CDP-diacylglycerol that takes place in the endoplasmic reticulum. This second route may supplement this pathway. All membrane-localized enzymes are coloured dark green in the image. First, dihydroxyacetone phosphate (or glycerone phosphate) from glycolysis is used by the cytosolic enzyme glycerol-3-phosphate dehydrogenase [NAD(+)] to synthesize sn-glycerol 3-phosphate. Second, the mitochondrial outer membrane enzyme glycerol-3-phosphate acyltransferase esterifies an acyl-group to the sn-1 position of sn-glycerol 3-phosphate to form 1-acyl-sn-glycerol 3-phosphate (lysophosphatidic acid or LPA). Third, the enzyme 1-acyl-sn-glycerol-3-phosphate acyltransferase converts LPA into phosphatidic acid (PA or 1,2-diacyl-sn-glycerol 3-phosphate) by esterifying an acyl-group to the sn-2 position of the glycerol backbone. PA is then transferred to the inner mitochondrial membrane to continue cardiolipin synthesis. Fourth, magnesium-dependent phosphatidate cytidylyltransferase catalyzes the conversion of PA into CDP-diacylglycerol. Fifth, CDP-diacylglycerol--glycerol-3-phosphate 3-phosphatidyltransferase synthesizes phosphatidylglycerophosphate (PGP). Sixth, phosphatidylglycerophosphatase and protein-tyrosine phosphatase dephosphorylates PGP to form phosphatidylglycerol (PG). Last, cardiolipin synthase catalyzes the synthesis of cardiolipin by transferring a phosphatidyl group from a second CDP-diacylglycerol to PG. It requires a divalent metal cation cofactor.

Steps
1. NADH + Dihydroxyacetone phosphate + Hydrogen Ion => NAD + Glycerol 3-phosphate; enzyme: Glycerol-3-phosphate dehydrogenase [NAD(+)], cytoplasmic (GPD1)
2. Glycerol 3-phosphate + cis-Vaccenoyl-CoA => Coenzyme A + LPA(18:1(11Z)/0:0); enzyme: Dihydroxyacetone phosphate acyltransferase (GNPAT)
3. Linoleoyl-CoA + LPA(18:1(11Z)/0:0) => Coenzyme A + PA(18:1(11Z)/18:2(9Z,12Z)); enzyme: 1-acyl-sn-glycerol-3-phosphate acyltransferase delta (AGPAT4)
4. Transport: PA(18:1(11Z)/18:2(9Z,12Z)) [Mitochondrial Outer Membrane] => PA(18:1(11Z)/18:2(9Z,12Z)) [Mitochondrial Inner Membrane]
5. PA(18:1(11Z)/18:2(9Z,12Z)) + Cytidine triphosphate => CDP-DG(18:1(11Z)/18:2(9Z,12Z)) + Pyrophosphate; enzyme: Phosphatidate cytidylyltransferase 2 (CDS2); EC 2.7.7.41
6. CDP-DG(18:1(11Z)/18:2(9Z,12Z)) + Glycerol 3-phosphate => Cytidine monophosphate + PGP(18:1(11Z)/18:2(9Z,12Z)); enzyme: CDP-diacylglycerol--glycerol-3-phosphate 3-phosphatidyltransferase, mitochondrial (PGS1); EC 2.7.8.5
7. PGP(18:1(11Z)/18:2(9Z,12Z)) + Water => PG(18:1(11Z)/18:2(9Z,12Z)) + Phosphate; enzyme: Protein tyrosine phosphatase, mitochondrial 1 (PTPMT1)
8. CDP-DG(22:5(4Z,7Z,10Z,13Z,16Z)/18:1(11Z)) + PG(18:1(11Z)/18:2(9Z,12Z)) => Cytidine monophosphate + CL(18:1(11Z)/18:2(9Z,12Z)/22:5(4Z,7Z,10Z,13Z,16Z)/18:1(11Z)); enzyme: CRLS1 protein (CRLS1)

Linked pathways
Glycolysis via Dihydroxyacetone phosphate

Proteins
Glycerol-3-phosphate dehydrogenase [NAD(+)], cytoplasmic (GPD1, Q5EA88); Phosphatidate cytidylyltransferase 2 (CDS2, A0JNC1); Dihydroxyacetone phosphate acyltransferase (GNPAT, A4IF87); CDP-diacylglycerol--glycerol-3-phosphate 3-phosphatidyltransferase, mitochondrial (PGS1, Q2KJ28); CRLS1 protein (CRLS1, A5PJS7); Protein tyrosine phosphatase, mitochondrial 1 (PTPMT1, Q2NKZ7); 1-acyl-sn-glycerol-3-phosphate acyltransferase delta (AGPAT4, Q5E9R2)

Metabolites
CDP-DG(18:1(11Z)/18:2(9Z,12Z)); CDP-DG(22:5(4Z,7Z,10Z,13Z,16Z)/18:1(11Z)); CL(18:1(11Z)/18:2(9Z,12Z)/22:5(4Z,7Z,10Z,13Z,16Z)/18:1(11Z)); Coenzyme A; Cytidine monophosphate; Cytidine triphosphate; Dihydroxyacetone phosphate; Glycerol 3-phosphate; Hydrogen Ion; LPA(18:1(11Z)/0:0); Linoleoyl-CoA; NAD; NADH; PA(18:1(11Z)/18:2(9Z,12Z)); PG(18:1(11Z)/18:2(9Z,12Z)); PGP(18:1(11Z)/18:2(9Z,12Z)); Phosphate; Pyrophosphate; Water; cis-Vaccenoyl-CoA

References
PMID 22409430, PMID 16305752, PMID 19393038